One subsystem of Path2Models BMID000000142004, a genome-scale metabolic model of Mycobacterium leprae (strain TN): 2 reactions and 1 gene.
The model assigns no subsystems; reactions are grouped by the KEGG pathway of their KEGG reaction, so a group may be only a fragment of its pathway. Arrows are two-way because the pipeline did not curate directions.

- H(+) + NADH(2-) + retinal <-> all-trans-retinol + NAD(+) in the intracellular. retinol:NAD+ oxidoreductase (EC 1.1.1.1, 1.1.1.105), encoded by ML2053.
- H(+) + retinal + NADPH <-> all-trans-retinol + NADP(+) in the intracellular. retinol: NADP+ oxidoreductase (EC 1.1.1.-, 1.1.1.105, 1.1.1.300), encoded by ML2053.

Subsystem: Retinol metabolism